Pathway: Lysine degradation - Mycobacterium tuberculosis variant microti
KEGG pathway mmic00310
Organism: Mycobacterium tuberculosis variant microti (Prokaryotes > Bacteria > Actinomycetota > Mycobacterium)
Genes are placed on KEGG's reference pathway by orthology. The organism may not use every step.
Class: Metabolism > Amino acid metabolism

## Reactions
5-Aminopentanoate <=> 5-Oxopentanoate. 5-Aminopentanoate + 2-Oxoglutarate <=> 5-Oxopentanoate + L-Glutamate (R02274, EC 2.6.1.48). Catalysed by 4-aminobutyrate aminotransferase / (S)-3-amino-2-methylpropionate transaminase / 5-aminovalerate transaminase: RN08_2870.
5-Oxopentanoate <=> Glutarate. 5-Oxopentanoate + NAD+ + H2O <=> Glutarate + NADH + H+ (R02401, EC 1.2.1.20). Catalysed by succinate-semialdehyde dehydrogenase / glutarate-semialdehyde dehydrogenase: RN08_0265, RN08_1922.
Glutaryl-CoA => Crotonoyl-CoA. Glutaryl-CoA + Electron-transferring flavoprotein <=> Crotonoyl-CoA + Reduced electron-transferring flavoprotein + CO2 (R02488, EC 1.3.8.6). Catalysed by glutaryl-CoA dehydrogenase: RN08_0451.
Crotonoyl-CoA => (S)-3-Hydroxybutanoyl-CoA. (S)-3-Hydroxybutanoyl-CoA <=> Crotonoyl-CoA + H2O (R03026, EC 4.2.1.17). Catalysed by enoyl-CoA hydratase: RN08_1202, RN08_1647, RN08_2751, RN08_3350; 3-hydroxyacyl-CoA dehydrogenase / enoyl-CoA hydratase / 3-hydroxybutyryl-CoA epimerase: RN08_0956.
(S)-3-Hydroxybutanoyl-CoA <=> Acetoacetyl-CoA. (S)-3-Hydroxybutanoyl-CoA + NAD+ <=> Acetoacetyl-CoA + NADH + H+ (R01975, EC 1.1.1.35). Catalysed by 3-hydroxyacyl-CoA dehydrogenase / enoyl-CoA hydratase / 3-hydroxybutyryl-CoA epimerase: RN08_0956.
Acetoacetyl-CoA => Acetyl-CoA. 2 Acetyl-CoA <=> CoA + Acetoacetyl-CoA (R00238, EC 2.3.1.9). Catalysed by acetyl-CoA C-acetyltransferase: RN08_0275, RN08_0955, RN08_1018, RN08_1206, RN08_1482, RN08_2072, RN08_3898.
L-2-Aminoadipate 6-semialdehyde <=> L-2-Aminoadipate (R13037). Catalysed by L-aminoadipate-semialdehyde dehydrogenase: RN08_3633.
Enzyme N6-(dihydrolipoyl)lysine => Enzyme N6-(lipoyl)lysine. Enzyme N6-(dihydrolipoyl)lysine + NAD+ <=> Enzyme N6-(lipoyl)lysine + NADH + H+ (R07618, EC 1.8.1.4). Catalysed by dihydrolipoyl dehydrogenase: RN08_0515.
(S)-5-Amino-3-oxohexanoic acid => Acetoacetate + L-3-Aminobutyryl-CoA. (S)-5-Amino-3-oxohexanoic acid + Acetyl-CoA <=> L-3-Aminobutyryl-CoA + Acetoacetate (R10564, EC 2.3.1.247). Catalysed by 3-keto-5-aminohexanoate cleavage enzyme: RN08_1908.
4-Trimethylammoniobutanal => 4-Trimethylammoniobutanoate. 4-Trimethylammoniobutanal + NAD+ + H2O <=> 4-Trimethylammoniobutanoate + NADH + H+ (R03283, EC 1.2.1.3). Catalysed by aldehyde dehydrogenase (NAD+): RN08_0168, RN08_0253, RN08_0857.
